Path2Models BMID000000141190: Valine, leucine and isoleucine degradation
Organism: Methanococcus maripaludis (strain C7 / ATCC BAA-1331)
15 reactions and 19 genes.
The model assigns no subsystems; reactions are grouped by the KEGG pathway of their KEGG reaction, so a group may be only a fragment of its pathway. Arrows are two-way because the pipeline did not curate directions.

reaction | equation | compartment | EC | gene rule | PMID
MNXR2982_i: acetyl-CoA:acetoacetyl-CoA C-acetyltransferase (thioester-hydrolysing, carboxymethyl-forming) | H(+) + CoA + (3S)-3-hydroxy-3-methylglutaryl-CoA(5-) <-> acetoacetyl-CoA(4-) + H2O + acetyl-CoA(4-) | intracellular | 2.3.3.10, 4.1.3.5 | MmarC7_0458 | -
MNXR341_i: Acetyl-CoA:acetyl-CoA C-acetyltransferase | CoA + acetoacetyl-CoA(4-) <-> 2 acetyl-CoA(4-) | intracellular | 2.3.1.16, 2.3.1.9 | MmarC7_0459 | -
MNXR5949_i: L-Isoleucine:oxygen oxidoreductase (deaminating) | H2O + L-isoleucine zwitterion + dioxygen <-> NH4(+) + hydrogen peroxide + (S)-3-methyl-2-oxovalerate | intracellular | 1.4.3.2 | MmarC7_1131 | -
MNXR31743_i: L-Isoleucine:2-oxoglutarate aminotransferase | 2-oxoglutarate + L-isoleucine zwitterion <-> (S)-3-methyl-2-oxovalerate + L-glutamate | intracellular | 2.6.1.42, 2.6.1.67 | MmarC7_1131 or MetaCyc_GHHL_1170_MONOMER | -
MNXR36525_i: (S)-3-methyl-2-oxopentanoate:ferredoxin oxidoreductase (decarboxylating; CoA-2-methylbutanoylating) | H(+) + CO(2) + 2 reduced ferredoxin + 2-methylbutanoyl-CoA <-> CoA + 2 oxidized ferredoxin + (S)-3-methyl-2-oxovalerate | intracellular | 1.2.7.7 | MmarC7_0517 or MmarC7_0518 or MmarC7_0519 | -
MNXR60447_i: R07603 | 2 H(+) + (S)-3-methyl-2-oxovalerate + Thiamine diphosphate <-> CO(2) + 2-Methyl-1-hydroxybutyl-TPP | intracellular | 1.2.4.4 | MmarC7_0577 | -
MNXR60448_i: R07604 | H(+) + [Dihydrolipoyllysine-residue (2-methylpropanoyl)transferase] S-(2-methylbutanoyl)dihydrolipoyllysine + Thiamine diphosphate <-> 2-Methyl-1-hydroxybutyl-TPP + Enzyme N6-(lipoyl)lysine | intracellular | 1.2.4.4 | MmarC7_0577 | -
MNXR60456_i: enzyme N6-(dihydrolipoyl)lysine:NAD+ oxidoreductase | H(+) + NADH(2-) + Enzyme N6-(lipoyl)lysine <-> dihydrolipoylprotein + NAD(+) | intracellular | 1.8.1.4 | MmarC7_0577 or MmarC7_0560 or MmarC7_0561 or MmarC7_0962 or MmarC7_1000 or MmarC7_1307 or MmarC7_1308 or MmarC7_0748 or MmarC7_0749 or MmarC7_0750 or MmarC7_0751 | -
MNXR59455_i: (S)-2-methylbutanoyl-CoA:enzyme N6-(dihydrolipoyl)lysine S-(2-methylbutanoyl)transferase | dihydrolipoylprotein + 2-methylbutanoyl-CoA <-> CoA + [Dihydrolipoyllysine-residue (2-methylpropanoyl)transferase] S-(2-methylbutanoyl)dihydrolipoyllysine | intracellular | 2.3.1.168 | MmarC7_0577 | -
MNXR5732_i: L-leucine:NAD+ oxidoreductase (deaminating) | H(+) + NADH(2-) + NH4(+) + 4-methyl-2-oxopentanoate <-> L-leucine zwitterion + H2O + NAD(+) | intracellular | 1.4.1.9 | MmarC7_1131 | -
MNXR31792_i: L-Leucine:2-oxoglutarate aminotransferase | 4-methyl-2-oxopentanoate + L-glutamate <-> L-leucine zwitterion + 2-oxoglutarate | intracellular | 2.6.1.42, 2.6.1.6, 2.6.1.67 | MmarC7_1131 or MetaCyc_GHHL_1170_MONOMER | -
MNXR32586_i: L-Valine:2-oxoglutarate aminotransferase | 3-methyl-2-oxobutanoate + L-glutamate <-> L-valine zwitterion + 2-oxoglutarate | intracellular | 2.6.1.42, 2.6.1.6 | MmarC7_1131 or MetaCyc_GHHL_1170_MONOMER | -
MNXR14818_i: L-Valine:NAD+ oxidoreductase(deaminating) | H(+) + NADH(2-) + NH4(+) + 3-methyl-2-oxobutanoate <-> L-valine zwitterion + H2O + NAD(+) | intracellular | 1.4.1.23, 1.4.1.9 | MmarC7_1131 | -
MNXR18221_i: 4-methyl-2-oxopentanoate:ferredoxin oxidoreductase (decarboxylating; CoA-3-methylbutanoylating) | H(+) + CO(2) + 2 reduced ferredoxin + isovaleryl-CoA <-> CoA + 2 oxidized ferredoxin + 4-methyl-2-oxopentanoate | intracellular | 1.2.7.7 | MmarC7_0517 or MmarC7_0518 or MmarC7_0519 | -
MNXR57134_i: 3-methyl-2-oxobutanoate:ferredoxin oxidoreductase (decarboxylating;CoA-2-methylpropanoylating) | H(+) + CO(2) + reduced ferredoxin + isobutyryl-CoA <-> CoA + oxidized ferredoxin + 3-methyl-2-oxobutanoate | intracellular | 1.2.7.7 | MmarC7_0517 or MmarC7_0518 or MmarC7_0519 or MetaCyc_GHHL_520_MONOMER | -